Pathway: Methane metabolism - Psychrobacter sp. AntiMn-1
KEGG pathway psya00680
Organism: Psychrobacter sp. AntiMn-1 (Prokaryotes > Bacteria > other Gammaproteobacteria > Psychrobacter)
Genes are placed on KEGG's reference pathway by orthology. The organism may not use every step.
Class: Metabolism > Energy metabolism

Serine biosynthesis, glycerate-3P => serine (module M00020, complete in this genome)
1) 3-Phospho-D-glycerate => 3-Phosphonooxypyruvate. 3-Phospho-D-glycerate + NAD+ <=> 3-Phosphonooxypyruvate + NADH + H+ (R01513, EC 1.1.1.95). Catalysed by D-3-phosphoglycerate dehydrogenase / 2-oxoglutarate reductase: AOT82_1334.
2) 3-Phosphonooxypyruvate => O-Phospho-L-serine. O-Phospho-L-serine + 2-Oxoglutarate <=> 3-Phosphonooxypyruvate + L-Glutamate (R04173, EC 2.6.1.52). Catalysed by phosphoserine aminotransferase: AOT82_490.
3) O-Phospho-L-serine => L-Serine. O-Phospho-L-serine + H2O <=> L-Serine + Orthophosphate (R00582, EC 3.1.3.3). Catalysed by phosphoserine phosphatase: AOT82_2221.

Formaldehyde assimilation, serine pathway (module M00346, partly present)
1) Glycine => L-Serine. 5,10-Methylenetetrahydrofolate + Glycine + H2O <=> Tetrahydrofolate + L-Serine (R00945, EC 2.1.2.1). Catalysed by glycine hydroxymethyltransferase: AOT82_1441.
2) L-Serine => Hydroxypyruvate. Reaction R00588. No gene is listed for this step.
3) Hydroxypyruvate => D-Glycerate. D-Glycerate + NAD+ <=> Hydroxypyruvate + NADH + H+ (R01388, EC 1.1.1.29). Catalysed by glycerate dehydrogenase: AOT82_2063.
4) D-Glycerate => 2-Phospho-D-glycerate. Reaction R08572. No gene is listed for this step.
5) 2-Phospho-D-glycerate <=> Phosphoenolpyruvate. 2-Phospho-D-glycerate <=> Phosphoenolpyruvate + H2O (R00658, EC 4.2.1.11). Catalysed by enolase 1/2/3: AOT82_1144.
6) Phosphoenolpyruvate => Oxaloacetate. Orthophosphate + Oxaloacetate <=> H2O + Phosphoenolpyruvate + CO2 (R00345, EC 4.1.1.31). Catalysed by phosphoenolpyruvate carboxylase: AOT82_413.
7) Oxaloacetate => (S)-Malate. (S)-Malate + NAD+ <=> Oxaloacetate + NADH + H+ (R00342, EC 1.1.1.37). Catalysed by malate dehydrogenase: AOT82_2344.
8) (S)-Malate => L-Malyl-CoA. Reaction R01256. No gene is listed for this step.
9) L-Malyl-CoA => Glyoxylate. Reaction R00473. No gene is listed for this step.
10) Glyoxylate => Glycine. Reaction R00588. No gene is listed for this step.

Formaldehyde assimilation, xylulose monophosphate pathway (module M00344, partly present)
1) Formaldehyde => Glycerone. Reaction R01440. No gene is listed for this step.
2) Glycerone => Glycerone phosphate. Reaction R01011. No gene is listed for this step.
3) Glycerone phosphate <=> D-Fructose 1,6-bisphosphate. D-Fructose 1,6-bisphosphate <=> Glycerone phosphate + D-Glyceraldehyde 3-phosphate (R01068, EC 4.1.2.13). Catalysed by fructose-bisphosphate aldolase, class I: AOT82_1712; fructose-bisphosphate aldolase, class II: AOT82_916.
4) D-Fructose 1,6-bisphosphate => D-Fructose 6-phosphate. D-Fructose 1,6-bisphosphate + H2O <=> D-Fructose 6-phosphate + Orthophosphate (R00762, EC 3.1.3.11). Catalysed by fructose-1,6-bisphosphatase I: AOT82_2508.

Further reactions
Acetate <=> Acetyl phosphate. ATP + Acetate <=> ADP + Acetyl phosphate (R00315, EC 2.7.2.1). Catalysed by acetate kinase: AOT82_1550.
Acetyl phosphate <=> Acetyl-CoA. Acetyl-CoA + Orthophosphate <=> CoA + Acetyl phosphate (R00230, EC 2.3.1.8). Catalysed by phosphate acetyltransferase: AOT82_1551.
Acetate <=> Acetyl-CoA. ATP + Acetate + CoA <=> AMP + Diphosphate + Acetyl-CoA (R00235, EC 6.2.1.1). Catalysed by acetyl-CoA synthetase: AOT82_1574, AOT82_762.
(2R)-3-Sulfolactate => 3-Sulfopyruvate. (2R)-3-Sulfolactate + NAD+ <=> 3-Sulfopyruvate + NADH + H+ (R07136, EC 1.1.1.37). Catalysed by malate dehydrogenase: AOT82_2344.
L-Serine => 5,10-Methylenetetrahydromethanopterin. L-Serine + 5,6,7,8-Tetrahydromethanopterin <=> 5,10-Methylenetetrahydromethanopterin + Glycine + H2O (R09099, EC 2.1.2.1). Catalysed by glycine hydroxymethyltransferase: AOT82_1441.
2-Phospho-D-glycerate <=> 3-Phospho-D-glycerate (R01518, EC 5.4.2.12). Catalysed by 2,3-bisphosphoglycerate-independent phosphoglycerate mutase: AOT82_926.
Pyruvate => Phosphoenolpyruvate. ATP + Pyruvate + H2O <=> AMP + Phosphoenolpyruvate + Orthophosphate (R00199, EC 2.7.9.2). Catalysed by pyruvate, water dikinase: AOT82_96.
S-(Hydroxymethyl)glutathione => S-Formylglutathione. S-(Hydroxymethyl)glutathione + NAD+ <=> S-Formylglutathione + NADH + H+ (R06983, EC 1.1.1.284). Catalysed by S-(hydroxymethyl)glutathione dehydrogenase / alcohol dehydrogenase: AOT82_1217.
S-Formylglutathione => Formate. S-Formylglutathione + H2O <=> Formate + Glutathione (R00527, EC 3.1.2.12). Catalysed by S-formylglutathione hydrolase: AOT82_2394.

Modules complete in this genome
Serine biosynthesis, glycerate-3P => serine (M00020)
